One subsystem of Path2Models BMID000000142450, a genome-scale metabolic model of Lactococcus garvieae (strain Lg2): 12 reactions and 4 genes.
The model assigns no subsystems; reactions are grouped by the KEGG pathway of their KEGG reaction, so a group may be only a fragment of its pathway. Arrows are two-way because the pipeline did not curate directions.

- H(+) + NADH(2-) + folate <=> dihydrofolate(2-) + NAD(+) in the intracellular. dihydrofolate:NAD+ oxidoreductase (EC 1.5.1.3), encoded by LCGL_1008.
- H(+) + NADH(2-) + dihydrofolate(2-) <=> (6S)-5,6,7,8-tetrahydrofolate + NAD(+) in the intracellular. 5,6,7,8-tetrahydrofolate:NAD+ oxidoreductase (EC 1.5.1.3), encoded by LCGL_1008.
- 2 H(+) + 2 NADH(2-) + folate <=> (6S)-5,6,7,8-tetrahydrofolate + 2 NAD(+) in the intracellular. 5,6,7,8-tetrahydrofolate:NAD+ oxidoreductase (EC 1.5.1.3), encoded by LCGL_1008.
- H(+) + dihydrofolate(2-) + NADPH <=> NADP(+) + (6S)-5,6,7,8-tetrahydrofolate in the intracellular. 5,6,7,8-tetrahydrofolate:NADP+ oxidoreductase (EC 1.5.1.3), encoded by LCGL_1008.
- H(+) + NADPH + folate <=> dihydrofolate(2-) + NADP(+) in the intracellular. dihydrofolate:NADP+ oxidoreductase (EC 1.5.1.3), encoded by LCGL_1008.
- H(+) + dihydrofolate(2-) + ADP + phosphate <=> ATP + L-glutamate + 7,8-dihydropteroate in the intracellular. 7,8-dihydropteroate:L-glutamate ligase (ADP-forming) (EC 6.3.2.12, 6.3.2.17), encoded by LCGL_1016.
- 2-Amino-4-hydroxy-6-hydroxymethyl-7,8-dihydropteridine diphosphate + 4-aminobenzoate <=> diphosphate(3-) + 7,8-dihydropteroate in the intracellular. 2-amino-4-hydroxy-6-hydroxymethyl-7,8-dihydropteridine-diphosphate:4-aminobenzoate 2-amino-4-hydroxydihydropteridine-6-methenyltransferase (EC 2.5.1.15), encoded by LCGL_1014.
- H2O + 7,8-dihydropteroate <=> 4-aminobenzoate + 2-amino-6-(hydroxymethyl)-7,8-dihydropteridin-4-ol in the intracellular. 2-amino-4-hydroxy-6-hydroxymethyl-7,8-dihydropteridine:4-aminobenzoate 2-amino-4-hydroxydihydropteridine-6-methenyltransferase (EC 2.5.1.15), encoded by LCGL_1014.
- 7,8-dihydroneopterin <=> glycolaldehyde + 2-amino-6-(hydroxymethyl)-7,8-dihydropteridin-4-ol in the intracellular. 2-amino-4-hydroxy-6-(D-erythro-1,2,3-trihydroxypropyl)-7,8-dihydropteridine glycolaldehyde-lyase (EC 4.1.2.25), encoded by LCGL_1012.
- Tetrahydrofolyl-[Glu](n) + ATP + L-glutamate <=> Tetrahydrofolyl-[Glu](n) + ADP + phosphate in the intracellular. Tetrahydrofolyl-[Glu](n):L-glutamate gamma-ligase (ADP-forming) (EC 6.3.2.17), encoded by LCGL_1016.
- ATP + (6S)-5,6,7,8-tetrahydrofolate + L-glutamate <=> a tetrahydrofolate-glutamate + ADP + phosphate in the intracellular. Tetrahydrofolate:L-glutamate gamma-ligase (ADP-forming) (EC 6.3.2.17), encoded by LCGL_1016.
- 2 H(+) + 2 NADPH + folate <=> 2 NADP(+) + (6S)-5,6,7,8-tetrahydrofolate in the intracellular. 5,6,7,8-tetrahydrofolate:NADP+ oxidoreductase (EC 1.5.1.3), encoded by LCGL_1008.

Genes: LCGL_1008, LCGL_1016, LCGL_1014, LCGL_1012

Subsystem: Folate biosynthesis